One subsystem of SRR9205683.asm1 (Gibbons-Lab/2021_microbiome_course_data), a genome-scale metabolic model of an organism or community that the file does not name: 56 reactions and 11 genes.
The model file names no subsystems; reactions are grouped by the subsystem or pathway that their identifiers have in BiGG, VMH, KEGG or MetaCyc, so a group may be only a fragment of its pathway.

- H2O + Nona 2 enoyl CoA ⇌ 3 Hydroxynonanoyl CoA in the cytosol. 3 hydroxyacyl CoA dehydratase  3 hydroxynonanoyl CoA, encoded by k141_29_170.
- 3 Hydroxynonanoyl CoA + NAD+ → 3 Oxononanoyl CoA + H+ + NADH in the cytosol. 3 hydroxyacyl CoA dehydrogenase  3 oxononaryl CoA, encoded by k141_88_26.
- 6 acetylthiohex 2 enoyl CoA + H2O ⇌ 3 Hydroxy 6 acetylthiohexanoyl CoA in the cytosol. 3 hydroxyacyl CoA dehydratase  3 hydroxy 6 acetylthiohexanoyl CoA, encoded by k141_29_170.
- 3 Hydroxy 6 acetylthiohexanoyl CoA + NAD+ → 3 Oxo 6 acetylthiohexanoyl CoA + H+ + NADH in the cytosol. 3 hydroxyacyl CoA dehydrogenase  3 oxo 6acetylthiohexanoyl CoA, encoded by k141_88_26.
- 3 hydroxy 11Z octadecenyl CoA ⇌ H2O + Trans cis octadeca 2 11 dienoyl CoA in the cytosol. 3 hydroxyacyl CoA dehydratase  3 hydroxy  11Z  octadecenyl CoA, encoded by k141_29_170.
- FAD + Vaccenyl coenzyme A ⇌ FADH2 + Trans cis octadeca 2 11 dienoyl CoA in the cytosol. Acyl CoA dehydrogenase  vaccenyl CoA, no gene assigned.
- S 3 hydroxy 7Z tetradecenyl CoA ⇌ H2O + Trans cis tetradeca 2 7 dienoyl CoA in the cytosol. 3 hydroxyacyl CoA dehydratase  3 hydroxy  7Z  tetradecenyl CoA, encoded by k141_29_170.
- S 3 hydroxy 5Z dodedecenyl CoA ⇌ Trans cis dodedeca 2 5 dienoyl CoA + H2O in the cytosol. 3 hydroxyacyl CoA dehydratase  3 hydroxy  5Z  dodedecenyl CoA, encoded by k141_29_170.
- 3-hydroxy-(5Z)-dodecenoyl-CoA ⇌ H2O + Trans cis tetradeca 2 5 dienoyl CoA in the cytosol. 3 hydroxyacyl CoA dehydratase  3 hydroxy  5Z  tetradecenyl CoA, encoded by k141_29_170.
- S 3 hydroxy 5Z 8Z tetradecedienyl CoA ⇌ H2O + Trans cis cis tetradec 2 5 8 trienoyl CoA in the cytosol. 3 hydroxyacyl CoA dehydratase  3 hydroxy  5Z 8Z  tetradec dienyl CoA, encoded by k141_29_170.
- S 3 hydroxy 6Z dodedecenyl CoA ⇌ Trans cis dodedec 2 6 dienoyl CoA + H2O in the cytosol. 3 hydroxyacyl CoA dehydratase  3 hydroxy  6Z  dodedecenyl CoA, encoded by k141_29_170.
- 3 Hydroxy 4Z decenoyl CoA ⇌ 2 trans 4 cis decadienoyl CoA + H2O in the cytosol. 3 hydroxyacyl CoA dehydratase  3 hydroxy  4Z  decenyl CoA, encoded by k141_29_170.
- H2O + Linoleic coenzyme A → CoA + H+ + Linoleic acid (all cis C18:2) n-6 in the cytosol. Linoleoyl-CoA hydrolase (18:2(9Z,12Z)) (EC 3.1.2.2), no gene assigned.
- ATP + CoA + Tetradecenoate (n-C14:1) → AMP + Diphosphate + Tetradecenoyl-CoA (n-C14:1CoA) in the cytosol. Fatty acid  CoA ligase  tetradecenoate (EC 6.2.1.3), encoded by k141_16_114 or k141_19_34 or k141_41_64 or k141_70_170 or k141_89_49.
- ATP [cytosol] + CoA [cytosol] + H+ [periplasm] + Vaccenic acid [periplasm] → AMP [cytosol] + H+ [cytosol] + Diphosphate [cytosol] + Vaccenyl coenzyme A [cytosol]. Fatty acid CoA ligase  octadecenoate transport via vectoral Co A coupling, encoded by k141_62_153 or k141_70_170.
- H2O + Vaccenyl coenzyme A → CoA + H+ + Vaccenic acid in the cytosol. Palmitoyl Coenzyme A Hydrolase, no gene assigned.
- ATP + CoA + Hexanoate (n-C6:0) → AMP + Hexanoyl-CoA (n-C6:0CoA) + Diphosphate in the cytosol. Fatty acid  CoA ligase  hexanoate, encoded by k141_70_170.
- ATP [cytosol] + CoA [cytosol] + H+ [periplasm] + Heptanoate [periplasm] → AMP [cytosol] + H+ [cytosol] + Heptanoyl-COA [cytosol] + Diphosphate [cytosol]. Fatty acid  CoA ligase  heptanoate transport via vectoral Co A coupling, encoded by k141_62_153 or k141_70_170.
- FAD + Heptanoyl-COA + 2 H+ ⇌ FADH2 + Hep 2 enoyl CoA in the cytosol. Acyl CoA dehydrogenase  heptanoyl CoA, no gene assigned.
- H2O + Hep 2 enoyl CoA ⇌ 3 Hydroxyheptanoyl CoA in the cytosol. 3 hydroxyacyl CoA dehydratase  3 hydroxyheptanoyl CoA, encoded by k141_29_170.
- 3 Hydroxyheptanoyl CoA + NAD+ → 3 oxoheptanoyl CoA + H+ + NADH in the cytosol. 3 hydroxyacyl CoA dehydrogenase   3 oxoheptaryl CoA, encoded by k141_88_26.
- 3 oxoheptanoyl CoA + CoA → Acetyl-CoA + Pentanoyl-CoA in the cytosol. Acetyl CoA C acyltransferase  3 oxoheptaryl CoA, no gene assigned.
- Acetyl-CoA + 8 H+ + 3 Malonyl CoA + 6 NADPH → 3 CO2 + 4 CoA + 2 H2O + 6 NADP+ + Octanoate (n-C8:0) in the cytosol. Fatty acid synthase  n C80   lumped reaction (EC 2.3.1.85), encoded by k141_85_11.
- 3 H+ + Malonyl CoA + 2 NADPH + Octanoate (n-C8:0) → CO2 + CoA + Decanoate (n-C10:0) + H2O + 2 NADP+ in the cytosol. Fatty acid synthase  n C100 (EC 2.3.1.85), encoded by k141_85_11.
- Decanoate (n-C10:0) + 3 H+ + Malonyl CoA + 2 NADPH → CO2 + CoA + Dodecanoate (n-C12:0) + H2O + 2 NADP+ in the cytosol. Fatty acid synthase  n C120 (EC 2.3.1.85), encoded by k141_85_11.
- Dodecanoate (n-C12:0) + 3 H+ + Malonyl CoA + 2 NADPH → CO2 + CoA + H2O + 2 NADP+ + Tetradecanoate (n-C14:0) in the cytosol. Fatty acid synthase  n C140 (EC 2.3.1.85), encoded by k141_77_153 or k141_85_11.
- 3 H+ + Malonyl CoA + 2 NADPH + Tetradecanoate (n-C14:0) → CO2 + CoA + H2O + Hexadecanoate (n-C16:0) + 2 NADP+ in the cytosol. Fatty acid synthase  n C160 (EC 2.3.1.85), encoded by k141_85_11.
- 3 H+ + Hexadecanoate (n-C16:0) + Malonyl CoA + 2 NADPH → CO2 + CoA + H2O + 2 NADP+ + Octadecanoate (n-C18:0) in the cytosol. Fatty acid synthase  n C180 (EC 2.3.1.85), encoded by k141_85_11.
- ATP + 9 CoA + 8 FAD + 8 H2O + 8 NAD+ + Octadecanoate (n-C18:0) → 9 Acetyl-CoA + AMP + 8 FADH2 + 8 H+ + 8 NADH + Diphosphate in the cytosol. Fatty acid oxidation (octadecanoate), no gene assigned.
- 4 H+ + Hexadecanoate (n-C16:0) + Malonyl CoA + 3 NADPH + O2 → CO2 + CoA + 3 H2O + 3 NADP+ + Octadecenoate (n-C18:1) in the cytosol. Fatty acid synthase  n C181, encoded by k141_85_11.
- 4 H+ + Malonyl CoA + 3 NADPH + O2 + Tetradecanoate (n-C14:0) → CO2 + CoA + 3 H2O + Hexadecenoate (n-C16:1) + 3 NADP+ in the cytosol. Fatty acid synthase  n C161, encoded by k141_85_11.
- ATP + CoA + Dodecanoate (n-C12:0) → AMP + Dodecanoyl-CoA (n-C12:0CoA) + Diphosphate in the cytosol. Long-Chain-Fatty-Acid Coenzyme A Ligase, encoded by k141_16_114 or k141_19_34 or k141_41_64 or k141_70_170.
- H2O + Pentanoyl-CoA → CoA + H+ + Pentanoate in the cytosol. Fatty acid CoA thioesterase  pentanoate, no gene assigned.
- ATP + CoA + Pentanoate → AMP + Diphosphate + Pentanoyl-CoA in the cytosol. Fatty acid  CoA ligase  pentanoate, encoded by k141_70_170.
- H2O + Heptanoyl-COA → CoA + H+ + Heptanoate in the cytosol. Fatty acid CoA thioesterase  heptanoate, no gene assigned.
- ATP + CoA + Heptanoate → AMP + Heptanoyl-COA + Diphosphate in the cytosol. Acyl-CoA synthetase (7:0), encoded by k141_19_34 or k141_70_170.
- ATP [cytosol] + CoA [cytosol] + H+ [periplasm] + 5 phenylvaleric acid [periplasm] → AMP [cytosol] + H+ [cytosol] + Diphosphate [cytosol] + Phenyl Pentanoyl CoA Phe C50CoA [cytosol]. Fatty acid  CoA ligase  Phenyl pentanoate transport via vectoral Co A coupling, encoded by k141_62_153 or k141_70_170.
- FAD + Phenyl Pentanoyl CoA Phe C50CoA + 2 H+ ⇌ FADH2 + Phenyl pent 2 enoyl CoA in the cytosol. Acyl CoA dehydrogenase  Phenylpentanoyl CoA, no gene assigned.
- ATP [cytosol] + CoA [cytosol] + H+ [periplasm] + 6 Phenylhexanoic acid [periplasm] → AMP [cytosol] + H+ [cytosol] + Phenyl Hexanoyl CoA Phe C160CoA [cytosol] + Diphosphate [cytosol]. Fatty acid  CoA ligase  Phenyl hexanoate transport via vectoral Co A coupling, encoded by k141_62_153 or k141_70_170.
- FAD + Phenyl Hexanoyl CoA Phe C160CoA + 2 H+ ⇌ FADH2 + Phenyl hexa 2 enoyl CoA in the cytosol. Acyl CoA dehydrogenase  Phenylhexanoyl CoA, no gene assigned.
- ATP [cytosol] + CoA [cytosol] + H+ [periplasm] + 7 Phenylheptanoic acid [periplasm] → AMP [cytosol] + H+ [cytosol] + Phenyl Heptanoyl CoA Phe C70CoA [cytosol] + Diphosphate [cytosol]. Fatty acid  CoA ligase  Phenyl heptanoate transport via vectoral Co A coupling, encoded by k141_62_153 or k141_70_170.
- FAD + Phenyl Heptanoyl CoA Phe C70CoA + 2 H+ ⇌ FADH2 + Phenyl hepta 2 enoyl CoA in the cytosol. Acyl CoA dehydrogenase  Phenylheptanoyl CoA, no gene assigned.
- ATP [cytosol] + CoA [cytosol] + H+ [periplasm] + 8 Phenyloctanoic acid [periplasm] → AMP [cytosol] + H+ [cytosol] + Phenyl Octanoyl CoA Phe C80CoA [cytosol] + Diphosphate [cytosol]. Fatty acid  CoA ligase  Phenyl octanoate transport via vectoral Co A coupling, encoded by k141_62_153 or k141_70_170.
- FAD + Phenyl Octanoyl CoA Phe C80CoA + 2 H+ ⇌ FADH2 + Phenyl octa 2 enoyl CoA in the cytosol. Acyl CoA dehydrogenase  Phenyloctanoyl CoA, no gene assigned.
- 3 hydroxy 11Z octadecenyl CoA + NAD+ → 3 oxo 11Z octadecenyl CoA + H+ + NADH in the cytosol. 3 hydroxyacyl CoA dehydrogenase  3 oxo  11Z  octadecenyl CoA, encoded by k141_88_26.
- 3 oxo 11Z octadecenyl CoA + CoA → Acetyl-CoA + Hexadecenoyl-CoA (n-C16:1CoA) in the cytosol. Acetyl CoA C acyltransferase  cis hexadec 9 enoyl CoA, no gene assigned.
- S 3 hydroxy 7Z tetradecenyl CoA + NAD+ → 3 oxo 7Z tetradecenyl CoA + H+ + NADH in the cytosol. 3 hydroxyacyl CoA dehydrogenase  3 oxo  7Z  tetradecenyl CoA, encoded by k141_88_26.
- S 3 hydroxy 5Z dodedecenyl CoA + NAD+ → 3 oxo 5Z dodedecenyl CoA + H+ + NADH in the cytosol. 3 hydroxyacyl CoA dehydrogenase  3 oxo  5Z  dodedecenyl CoA, encoded by k141_88_26.
- 3-hydroxy-(5Z)-dodecenoyl-CoA + NAD+ → 3 oxo 5Z tetradecenyl CoA + H+ + NADH in the cytosol. 3 hydroxyacyl CoA dehydrogenase  3 oxo  5Z  tetradecenyl CoA, encoded by k141_88_26.
- S 3 hydroxy 5Z 8Z tetradecedienyl CoA + NAD+ → 3 oxo 5Z 8Z tetradec dienyl CoA + H+ + NADH in the cytosol. 3 hydroxyacyl CoA dehydrogenase  3 oxo  5Z 8Z  tetradec dienyl CoA, encoded by k141_88_26.
- S 3 hydroxy 6Z dodedecenyl CoA + NAD+ → 3 oxo 6Z dodedecenyl CoA + H+ + NADH in the cytosol. 3 hydroxyacyl CoA dehydrogenase  3 oxo  6Z  dodedecenyl CoA, encoded by k141_88_26.
- 3 Hydroxy 4Z decenoyl CoA + NAD+ → 3 oxo 4Z decenoyl CoA + H+ + NADH in the cytosol. 3 hydroxyacyl CoA dehydrogenase  3 oxo  4Z  decenyl CoA, encoded by k141_88_26.
- H+ + Malonyl CoA → Acetyl-CoA + CO2 in the cytosol. Malonyl-CoA Decarboxylase cytoplasmic (EC 4.1.1.9), encoded by k141_90_47.
- H2O + Phosphatidylethanolamine (dioctadecanoyl, n-C18:0) → 2-Acyl-sn-glycero-3-phosphoethanolamine (n-C18:0) + H+ + Octadecanoate (n-C18:0) in the cytosol. PLIPA1E180 (EC 3.1.1.32), no gene assigned.
- H2O + Nonanoyl CoA → CoA + H+ + Nonanoate in the cytosol. Fatty acid CoA thioesterase  nonanoate, no gene assigned.
- ATP + CoA + Nonanoate → AMP + Nonanoyl CoA + Diphosphate in the cytosol. Fatty acid  CoA ligase  nonanoic acid, encoded by k141_70_170.

Subsystem: Fatty Acid Metabolism